One subsystem of Results_151015_negative_control_0.25_iMM904_NADcorrected_1127_FTHFLm (tlawrence3/Tasmanian-Devil), a genome-scale metabolic model of Saccharomyces cerevisiae S288C: 21 reactions and 20 genes.
The model file names no subsystems; reactions are grouped by the subsystem or pathway that their identifiers have in BiGG, VMH, KEGG or MetaCyc, so a group may be only a fragment of its pathway.

1. L asparagine reversible transport via proton symport
   L_Asparagine [extracellular space] + H [extracellular space] ⇌ L_Asparagine [cytosol] + H [cytosol]
   Genes: GAP1 or AGP1 or GNP1 or DIP5

2. L aspartate reversible transport via proton symport
   L_Aspartate [extracellular space] + H [extracellular space] ⇌ L_Aspartate [cytosol] + H [cytosol]
   Genes: AGP3 or GAP1 or DIP5

3. R R  butanediol transport
   R R 2 3 Butanediol [cytosol] ⇌ R R 2 3 Butanediol [extracellular space]

4. Cytosine transport in via proton symport
   Cytosine [extracellular space] + H [extracellular space] → Cytosine [cytosol] + H [cytosol]
   Genes: FCY2 or FCY21 or FCY22 or TPN1

5. Fumarate reversible transport via symport
   Fumarate [extracellular space] + H [extracellular space] ⇌ Fumarate [cytosol] + H [cytosol]

6. D galactose transport in via proton symport
   D_Galactose [extracellular space] + H [extracellular space] → D_Galactose [cytosol] + H [cytosol]
   Genes: GAL2 or HXT10 or HXT11 or HXT14 or HXT9 or STL1

7. L glutamate transport via proton symport  reversible
   L_Glutamate [extracellular space] + H [extracellular space] ⇌ L_Glutamate [cytosol] + H [cytosol]
   Genes: AGP3 or STL1 or GAP1 or AGP1 or DIP5

8. L histidine reversible transport via proton symport
   H [extracellular space] + L_Histidine [extracellular space] ⇌ H [cytosol] + L_Histidine [cytosol]
   Genes: HIP1 or GAP1 or AGP1 or TAT1

9. Indoleacetaldehyde transport  extracellular
   Indole 3 acetaldehyde [cytosol] ⇌ Indole 3 acetaldehyde [extracellular space]

10. L isoleucine reversible transport via proton symport
   H [extracellular space] + L_Isoleucine [extracellular space] ⇌ H [cytosol] + L_Isoleucine [cytosol]
   Genes: TAT1 or GAP1 or AGP1 or BAP2 or BAP3

11. Inosine transport in via proton symport
   H [extracellular space] + Inosine [extracellular space] → H [cytosol] + Inosine [cytosol]

12. L leucine reversible transport via proton symport
   H [extracellular space] + L_Leucine [extracellular space] ⇌ H [cytosol] + L_Leucine [cytosol]
   Genes: TAT1 or GAP1 or AGP1 or BAP2 or BAP3 or GNP1

13. L malate reversible transport via proton symport
   H [extracellular space] + L_Malate [extracellular space] ⇌ H [cytosol] + L_Malate [cytosol]

14. L phenylalanine reversible transport via proton symport
   H [extracellular space] + L_Phenylalanine [extracellular space] ⇌ H [cytosol] + L_Phenylalanine [cytosol]
   Genes: GAP1 or AGP1 or TAT2 or BAP2 or BAP3

15. Riboflavin transport in via proton symport
   H [extracellular space] + Riboflavin [extracellular space] → H [cytosol] + Riboflavin [cytosol]

16. L serine reversible transport via proton symport
   H [extracellular space] + L_Serine [extracellular space] ⇌ H [cytosol] + L_Serine [cytosol]
   Genes: AGP3 or AGP1 or GNP1 or GAP1 or DIP5

17. Thymidine transport in via proton symport
   H [extracellular space] + Thymidine [extracellular space] → H [cytosol] + Thymidine [cytosol]

18. L threonine reversible transport via proton symport
   H [extracellular space] + L_Threonine [extracellular space] ⇌ H [cytosol] + L_Threonine [cytosol]
   Genes: GAP1 or TAT1 or AGP1 or GNP1

19. L tryptophan reversible transport via proton symport
   H [extracellular space] + L_Tryptophan [extracellular space] ⇌ H [cytosol] + L_Tryptophan [cytosol]
   Genes: TAT1 or GAP1 or TAT2 or BAP2 or BAP3

20. L tyrosine reversible transport via proton symport
   H [extracellular space] + L_Tyrosine [extracellular space] ⇌ H [cytosol] + L_Tyrosine [cytosol]
   Genes: TAT1 or GAP1 or AGP1 or BAP2 or TAT2 or BAP3 or AGP1

21. L valine reversible transport via proton symport
   H [extracellular space] + L_Valine [extracellular space] ⇌ H [cytosol] + L_Valine [cytosol]
   Genes: GAP1 or AGP1 or BAP3 or TAT1 or BAP2

Genes: GAP1, AGP1, GNP1, DIP5, AGP3, FCY2, FCY21, FCY22, TPN1, GAL2, HXT10, HXT11, HXT14, HXT9, STL1, HIP1, TAT1, BAP2, BAP3, TAT2

Subsystem: Transport